Polyketide sugar unit biosynthesis in Methanosarcina mazei Tuc01
Subsystem of Path2Models BMID000000142547, a genome-scale metabolic model of Methanosarcina mazei Tuc01. It holds 3 reactions and 4 genes.
The model assigns no subsystems; reactions are grouped by the KEGG pathway of their KEGG reaction, so a group may be only a fragment of its pathway. Arrows are two-way because the pipeline did not curate directions.

reaction | equation | compartment | EC | gene rule | PMID
MNXR19172_i: dTDP-6-deoxy-L-talose:NADP+ 4-oxidoreductase | H(+) + dTDP-4-dehydro-6-deoxy-L-mannose(2-) + NADPH <-> NADP(+) + dTDP-6-deoxy-beta-L-mannose | intracellular | 1.1.1.133, 1.1.1.134 | rfbD | -
MNXR5009_i: dTDPglucose 4,6-hydro-lyase | H2O + dTDP-4-dehydro-6-deoxy-alpha-D-glucose <-> dTDP-alpha-D-glucose | intracellular | 4.2.1.46 | rfbB | -
MNXR31449_i: dTTP:alpha-D-glucose-1-phosphate thymidylyltransferase | H(+) + diphosphate(3-) + dTDP-alpha-D-glucose <-> H(+) + dTTP(3-) + alpha-D-glucose 1-phosphate(2-) | intracellular | 2.7.7.24, 2.7.7.33 | glmU or MMTUC01_RS10545 | -